Path2Models BMID000000141867: Valine, leucine and isoleucine degradation
Organism: Bacillus amyloliquefaciens (strain ATCC 23350 / DSM 7 / BCRC 11601 / NBRC 15535 / NRRL B-14393)
26 reactions and 30 genes.
The model assigns no subsystems; reactions are grouped by the KEGG pathway of their KEGG reaction, so a group may be only a fragment of its pathway. Arrows are two-way because the pipeline did not curate directions.

1. succinyl-CoA:acetoacetate CoA-transferase, EC 2.8.3.5
   acetoacetate + succinyl-CoA(5-) <=> acetoacetyl-CoA(4-) + succinate(2-)  (intracellular)
   Genes: BAMF_1917 or BAMF_1918

2. Acetyl-CoA:acetyl-CoA C-acetyltransferase, EC 2.3.1.16, 2.3.1.9
   CoA + acetoacetyl-CoA(4-) <=> 2 acetyl-CoA(4-)  (intracellular)
   Genes: BAMF_1122 or BAMF_2315

3. (S)-3-hydroxy-3-methylglutaryl-CoA acetoacetate-lyase (acetyl-CoA-forming), EC 4.1.3.4
   acetoacetate + acetyl-CoA(4-) <=> (3S)-3-hydroxy-3-methylglutaryl-CoA(5-)  (intracellular)
   Genes: BAMF_1930

4. acetyl-CoA:propanoyl-CoA 2-C-acetyltransferase, EC 2.3.1.16, 2.3.1.9
   CoA + 2-methylacetoacetyl-CoA(4-) <=> acetyl-CoA(4-) + propionyl-CoA(4-)  (intracellular)
   Genes: BAMF_3123

5. Propanoyl-CoA:carbon-dioxide ligase (ADP-forming), EC 6.4.1.3
   H(+) + (S)-methylmalonyl-CoA(5-) + ADP + phosphate <=> ATP + bicarbonate + propionyl-CoA(4-)  (intracellular)
   Genes: BAMF_2291

6. (S)-Methylmalonate semialdehyde:NAD+ oxidoreductase (CoA-propanoylating), EC 1.2.1.27
   CoA + NAD(+) + (S)-methylmalonate semialdehyde <=> NADH(2-) + CO(2) + propionyl-CoA(4-)  (intracellular)
   Genes: BAMF_3788

7. R07603, EC 1.2.4.4
   2 H(+) + (S)-3-methyl-2-oxovalerate + Thiamine diphosphate <=> CO(2) + 2-Methyl-1-hydroxybutyl-TPP  (intracellular)
   Genes: BAMF_2301 or BAMF_2302 or BAMF_0784 or BAMF_1536 or BAMF_2300 or BAMF_2303

8. R07604, EC 1.2.4.4
   H(+) + [Dihydrolipoyllysine-residue (2-methylpropanoyl)transferase] S-(2-methylbutanoyl)dihydrolipoyllysine + Thiamine diphosphate <=> 2-Methyl-1-hydroxybutyl-TPP + Enzyme N6-(lipoyl)lysine  (intracellular)
   Genes: BAMF_2301 or BAMF_2302 or BAMF_0784 or BAMF_1536 or BAMF_2300 or BAMF_2303

9. enzyme N6-(dihydrolipoyl)lysine:NAD+ oxidoreductase, EC 1.8.1.4
   H(+) + NADH(2-) + Enzyme N6-(lipoyl)lysine <=> dihydrolipoylprotein + NAD(+)  (intracellular)
   Genes: BAMF_0784 or BAMF_1536 or BAMF_2303 or BAMF_2008 or BAMF_2009 or BAMF_2300 or BAMF_2301 or BAMF_2302 or BAMF_0781 or BAMF_0782 or BAMF_0783 or BAMF_1533 or BAMF_1534 or BAMF_1535

10. (S)-2-methylbutanoyl-CoA:enzyme N6-(dihydrolipoyl)lysine S-(2-methylbutanoyl)transferase, EC 2.3.1.168
   dihydrolipoylprotein + 2-methylbutanoyl-CoA <=> CoA + [Dihydrolipoyllysine-residue (2-methylpropanoyl)transferase] S-(2-methylbutanoyl)dihydrolipoyllysine  (intracellular)
   Genes: BAMF_2300 or BAMF_0784 or BAMF_1536 or BAMF_2301 or BAMF_2302 or BAMF_2303

11. 2-methylpropanoyl-CoA:enzyme N6-(dihydrolipoyl)lysine S-(2-methylpropanoyl)transferase, EC 2.3.1.168
   dihydrolipoylprotein + isobutyryl-CoA <=> CoA + [Dihydrolipoyllysine-residue (2-methylpropanoyl)transferase] S-(2-methylpropanoyl)dihydrolipoyllysine  (intracellular)
   Genes: BAMF_2300

12. R07600, EC 1.2.4.4
   H(+) + [Dihydrolipoyllysine-residue (2-methylpropanoyl)transferase] S-(2-methylpropanoyl)dihydrolipoyllysine + Thiamine diphosphate <=> 2-Methyl-1-hydroxypropyl-TPP + Enzyme N6-(lipoyl)lysine  (intracellular)
   Genes: BAMF_2301 or BAMF_2302

13. R07599, EC 1.2.4.4
   2 H(+) + 3-methyl-2-oxobutanoate + Thiamine diphosphate <=> CO(2) + 2-Methyl-1-hydroxypropyl-TPP  (intracellular)
   Genes: BAMF_2301 or BAMF_2302

14. R07601, EC 1.2.4.4
   2 H(+) + 4-methyl-2-oxopentanoate + Thiamine diphosphate <=> CO(2) + 3-Methyl-1-hydroxybutyl-TPP  (intracellular)
   Genes: BAMF_2301 or BAMF_2302

15. R07602, EC 1.2.4.4
   H(+) + [Dihydrolipoyllysine-residue (2-methylpropanoyl)transferase] S-(3-methylbutanoyl)dihydrolipoyllysine + Thiamine diphosphate <=> 3-Methyl-1-hydroxybutyl-TPP + Enzyme N6-(lipoyl)lysine  (intracellular)
   Genes: BAMF_2301 or BAMF_2302

16. 3-methylbutanoyl-CoA:enzyme N6-(dihydrolipoyl)lysine S-(3-methylbutanoyl)transferase, EC 2.3.1.168
   dihydrolipoylprotein + isovaleryl-CoA <=> CoA + [Dihydrolipoyllysine-residue (2-methylpropanoyl)transferase] S-(3-methylbutanoyl)dihydrolipoyllysine  (intracellular)
   Genes: BAMF_2300

17. (3R)-beta-leucine:NAD+ oxidoreductase(deaminating), EC 1.4.1.9
   H2O + (3R)-beta-leucine zwitterion + NAD(+) <=> H(+) + NADH(2-) + NH4(+) + 3-oxo-4-methylpentanoate  (intracellular)
   Genes: BAMF_2305

18. L-leucine:NAD+ oxidoreductase (deaminating), EC 1.4.1.9
   H(+) + NADH(2-) + NH4(+) + 4-methyl-2-oxopentanoate <=> L-leucine zwitterion + H2O + NAD(+)  (intracellular)
   Genes: BAMF_2305 or BAMF_0218 or BAMF_3686

19. L-Leucine:2-oxoglutarate aminotransferase, EC 2.6.1.42, 2.6.1.6, 2.6.1.67
   4-methyl-2-oxopentanoate + L-glutamate <=> L-leucine zwitterion + 2-oxoglutarate  (intracellular)
   Genes: BAMF_0218 or BAMF_3686 or BAMF_2305

20. L-Valine:2-oxoglutarate aminotransferase, EC 2.6.1.42, 2.6.1.6
   3-methyl-2-oxobutanoate + L-glutamate <=> L-valine zwitterion + 2-oxoglutarate  (intracellular)
   Genes: BAMF_0218 or BAMF_3686 or BAMF_2305

21. L-Isoleucine:2-oxoglutarate aminotransferase, EC 2.6.1.42, 2.6.1.67
   2-oxoglutarate + L-isoleucine zwitterion <=> (S)-3-methyl-2-oxovalerate + L-glutamate  (intracellular)
   Genes: BAMF_0218 or BAMF_3686 or BAMF_2305

22. L-Isoleucine:oxygen oxidoreductase (deaminating), EC 1.4.3.2
   H2O + L-isoleucine zwitterion + dioxygen <=> NH4(+) + hydrogen peroxide + (S)-3-methyl-2-oxovalerate  (intracellular)
   Genes: BAMF_0218 or BAMF_3686

23. L-Valine:NAD+ oxidoreductase(deaminating), EC 1.4.1.23, 1.4.1.9
   H(+) + NADH(2-) + NH4(+) + 3-methyl-2-oxobutanoate <=> L-valine zwitterion + H2O + NAD(+)  (intracellular)
   Genes: BAMF_2305 or BAMF_0218 or BAMF_3686

24. (S)-Methylmalonate semialdehyde:NAD+ oxidoreductase, EC 1.2.1.3
   H2O + NAD(+) + (S)-methylmalonate semialdehyde <=> 2 H(+) + NADH(2-) + methylmalonate(2-)  (intracellular)
   Genes: BAMF_0704 or BAMF_2002 or BAMF_3798

25. L-3-amino-isobutanoate:2-oxoglutarate aminotransferase, EC 2.6.1.22
   2-oxoglutarate + (S)-3-aminoisobutyric acid zwitterion <=> L-glutamate + (S)-methylmalonate semialdehyde  (intracellular)
   Genes: BAMF_0358

26. Methylmalonyl-CoA epimerase, EC 5.1.99.1
   (R)-methylmalonyl-CoA(5-) <=> (S)-methylmalonyl-CoA(5-)  (intracellular)
   Genes: BAMF_2292